One subsystem of The Consensus Genome-Scale Metabolic Model of Yeast (vttresearch/Comp2GPR), a genome-scale metabolic model of Saccharomyces cerevisiae S288C: 365 reactions and 29 genes (part 1 of 3).

reaction | equation | compartment | EC | gene rule | PMID
alcohol dehydrogenase (glycerol, NADP) | D-glyceraldehyde + H+ + NADPH => glycerol + NADP(+) | cytoplasm | 1.1.1.-, 1.1.1.21 | GRE3 | 12210903
glycerol dehydrogenase (NADP-dependent) | glycerol + NADP(+) => glycerone + H+ + NADPH | cytoplasm | 1.1.1.156 | YPR1 or GCY1 | 11113971
dihydroxyacetone kinase | ATP + glycerone => ADP + dihydroxyacetone phosphate + H+ | cytoplasm | 2.7.1.28, 2.7.1.29 | DAK2 or DAK1 | -
glycerol kinase | ATP + glycerol => ADP + glycerol 3-phosphate + H+ | cytoplasm | 2.7.1.30 | GUT1 | -
glycerol-3-phosphatase | glycerol 3-phosphate + H2O => glycerol + phosphate | cytoplasm | 3.1.3.21 | GPP2 or GPP1 | -
glycerol-3-phosphate acyltransferase (16:0), ER membrane | 2 H+ + palmitoyl-CoA + glycerol 3-phosphate => CoA + 1-acyl-sn-glycerol 3-phosphate (16:0) | endoplasmic reticulum membrane | 2.3.1.15, 2.3.1.42 | SCT1 or GPT2 | 22345606
1-acyl-sn-glycerol-3-phosphate acyltransferase (1-16:0, 2-16:1), ER membrane | palmitoleoyl-CoA(4-) + 1-acyl-sn-glycerol 3-phosphate (16:0) => CoA + phosphatidate (1-16:0, 2-16:1) | endoplasmic reticulum membrane | 2.3.1.23, 2.3.1.51 | SLC1 or CLD1 or ALE1 | 22345606
PA phosphatase (1-16:0, 2-16:1), ER membrane | H2O + phosphatidate (1-16:0, 2-16:1) => 2 H+ + phosphate + diglyceride (1-16:0, 2-16:1) | endoplasmic reticulum membrane | 3.1.3.4 | PAH1 | 22345606
diacylglycerol acyltransferase (1-16:0, 2-16:1, 3-16:0), ER membrane | palmitoyl-CoA + diglyceride (1-16:0, 2-16:1) => CoA + triglyceride (1-16:0, 2-16:1, 3-16:0) | endoplasmic reticulum membrane | 2.3.1.20, 2.3.1.22, 2.3.1.26 | ARE1 or ARE2 | 22345606
diacylglycerol acyltransferase (1-16:0, 2-16:1, 3-16:1), ER membrane | palmitoleoyl-CoA(4-) + diglyceride (1-16:0, 2-16:1) => CoA + triglyceride (1-16:0, 2-16:1, 3-16:1) | endoplasmic reticulum membrane | 2.3.1.20, 2.3.1.22, 2.3.1.26 | ARE1 or ARE2 | 22345606
PE (1-16:0, 2-16:1) diacylglycerol (1-16:0, 2-16:1) acyltransferase, ER membrane | diglyceride (1-16:0, 2-16:1) + phosphatidylethanolamine (1-16:0, 2-16:1) <=> triglyceride (1-16:0, 2-16:1, 3-16:1) + 1-acylglycerophosphoethanolamine (16:0) | endoplasmic reticulum membrane | 2.3.1.158 | LRO1 | 22345606
PE (1-16:1, 2-16:1) diacylglycerol (1-16:0, 2-16:1) acyltransferase, ER membrane | diglyceride (1-16:0, 2-16:1) + phosphatidylethanolamine (1-16:1, 2-16:1) <=> triglyceride (1-16:0, 2-16:1, 3-16:1) + 1-acylglycerophosphoethanolamine (16:1) | endoplasmic reticulum membrane | 2.3.1.158 | LRO1 | 22345606
PE (1-18:0, 2-16:1) diacylglycerol (1-16:0, 2-16:1) acyltransferase, ER membrane | diglyceride (1-16:0, 2-16:1) + phosphatidylethanolamine (1-18:0, 2-16:1) <=> triglyceride (1-16:0, 2-16:1, 3-16:1) + 1-acylglycerophosphoethanolamine (18:0) | endoplasmic reticulum membrane | 2.3.1.158 | LRO1 | 22345606
PE (1-18:1, 2-16:1) diacylglycerol (1-16:0, 2-16:1) acyltransferase, ER membrane | diglyceride (1-16:0, 2-16:1) + phosphatidylethanolamine (1-18:1, 2-16:1) <=> triglyceride (1-16:0, 2-16:1, 3-16:1) + 1-acylglycerophosphoethanolamine (18:1) | endoplasmic reticulum membrane | 2.3.1.158 | LRO1 | 22345606
PC (1-16:0, 2-16:1) diacylglycerol (1-16:0, 2-16:1) acyltransferase, ER membrane | diglyceride (1-16:0, 2-16:1) + phosphatidylcholine (1-16:0, 2-16:1) <=> triglyceride (1-16:0, 2-16:1, 3-16:1) + 1-acylglycerophosphocholine (16:0) | endoplasmic reticulum membrane | 2.3.1.158 | LRO1 | 22345606
PC (1-16:1, 2-16:1) diacylglycerol (1-16:0, 2-16:1) acyltransferase, ER membrane | diglyceride (1-16:0, 2-16:1) + phosphatidylcholine (1-16:1, 2-16:1) <=> triglyceride (1-16:0, 2-16:1, 3-16:1) + 1-acylglycerophosphocholine (16:1) | endoplasmic reticulum membrane | 2.3.1.158 | LRO1 | 22345606
PC (1-18:0, 2-16:1) diacylglycerol (1-16:0, 2-16:1) acyltransferase, ER membrane | diglyceride (1-16:0, 2-16:1) + phosphatidylcholine (1-18:0, 2-16:1) <=> triglyceride (1-16:0, 2-16:1, 3-16:1) + 1-acylglycerophosphocholine (18:0) | endoplasmic reticulum membrane | 2.3.1.158 | LRO1 | 22345606
PC (1-18:1, 2-16:1) diacylglycerol (1-16:0, 2-16:1) acyltransferase, ER membrane | diglyceride (1-16:0, 2-16:1) + phosphatidylcholine (1-18:1, 2-16:1) <=> triglyceride (1-16:0, 2-16:1, 3-16:1) + 1-acylglycerophosphocholine (18:1) | endoplasmic reticulum membrane | 2.3.1.158 | LRO1 | 22345606
PC (1-18:1, 2-18:1) diacylglycerol (1-16:0, 2-16:1) acyltransferase, ER membrane | diglyceride (1-16:0, 2-16:1) + phosphatidylcholine (1-18:1, 2-18:1) <=> triglyceride (1-16:0, 2-16:1, 3-18:1) + 1-acylglycerophosphocholine (18:1) | endoplasmic reticulum membrane | 2.3.1.158 | LRO1 | 22345606
PE (1-16:0, 2-18:1) diacylglycerol (1-16:0, 2-16:1) acyltransferase, ER membrane | diglyceride (1-16:0, 2-16:1) + phosphatidylethanolamine (1-16:0, 2-18:1) <=> triglyceride (1-16:0, 2-16:1, 3-18:1) + 1-acylglycerophosphoethanolamine (16:0) | endoplasmic reticulum membrane | 2.3.1.158 | LRO1 | 22345606
PE (1-16:1, 2-18:1) diacylglycerol (1-16:0, 2-16:1) acyltransferase, ER membrane | diglyceride (1-16:0, 2-16:1) + phosphatidylethanolamine (1-16:1, 2-18:1) <=> triglyceride (1-16:0, 2-16:1, 3-18:1) + 1-acylglycerophosphoethanolamine (16:1) | endoplasmic reticulum membrane | 2.3.1.158 | LRO1 | 22345606
PE (1-18:0, 2-18:1) diacylglycerol (1-16:0, 2-16:1) acyltransferase, ER membrane | diglyceride (1-16:0, 2-16:1) + phosphatidylethanolamine (1-18:0, 2-18:1) <=> triglyceride (1-16:0, 2-16:1, 3-18:1) + 1-acylglycerophosphoethanolamine (18:0) | endoplasmic reticulum membrane | 2.3.1.158 | LRO1 | 22345606
PE (1-18:1, 2-18:1) diacylglycerol (1-16:0, 2-16:1) acyltransferase, ER membrane | diglyceride (1-16:0, 2-16:1) + phosphatidylethanolamine (1-18:1, 2-18:1) <=> triglyceride (1-16:0, 2-16:1, 3-18:1) + 1-acylglycerophosphoethanolamine (18:1) | endoplasmic reticulum membrane | 2.3.1.158 | LRO1 | 22345606
PC (1-16:0, 2-18:1) diacylglycerol (1-16:0, 2-16:1) acyltransferase, ER membrane | diglyceride (1-16:0, 2-16:1) + phosphatidylcholine (1-16:0, 2-18:1) <=> triglyceride (1-16:0, 2-16:1, 3-18:1) + 1-acylglycerophosphocholine (16:0) | endoplasmic reticulum membrane | 2.3.1.158 | LRO1 | 22345606
PC (1-16:1, 2-18:1) diacylglycerol (1-16:0, 2-16:1) acyltransferase, ER membrane | diglyceride (1-16:0, 2-16:1) + phosphatidylcholine (1-16:1, 2-18:1) <=> triglyceride (1-16:0, 2-16:1, 3-18:1) + 1-acylglycerophosphocholine (16:1) | endoplasmic reticulum membrane | 2.3.1.158 | LRO1 | 22345606
PC (1-18:0, 2-18:1) diacylglycerol (1-16:0, 2-16:1) acyltransferase, ER membrane | diglyceride (1-16:0, 2-16:1) + phosphatidylcholine (1-18:0, 2-18:1) <=> triglyceride (1-16:0, 2-16:1, 3-18:1) + 1-acylglycerophosphocholine (18:0) | endoplasmic reticulum membrane | 2.3.1.158 | LRO1 | 22345606
PC (1-18:0, 2-16:1) diacylglycerol (1-16:1, 2-16:1) acyltransferase, ER membrane | diglyceride (1-16:1, 2-16:1) + phosphatidylcholine (1-18:0, 2-16:1) <=> triglyceride (1-16:1, 2-16:1, 3-16:1) + 1-acylglycerophosphocholine (18:0) | endoplasmic reticulum membrane | 2.3.1.158 | LRO1 | 22345606
PE (1-16:0, 2-16:1) diacylglycerol (1-16:1, 2-16:1) acyltransferase, ER membrane | diglyceride (1-16:1, 2-16:1) + phosphatidylethanolamine (1-16:0, 2-16:1) <=> triglyceride (1-16:1, 2-16:1, 3-16:1) + 1-acylglycerophosphoethanolamine (16:0) | endoplasmic reticulum membrane | 2.3.1.158 | LRO1 | 22345606
PE (1-16:1, 2-16:1) diacylglycerol (1-16:1, 2-16:1) acyltransferase, ER membrane | diglyceride (1-16:1, 2-16:1) + phosphatidylethanolamine (1-16:1, 2-16:1) <=> triglyceride (1-16:1, 2-16:1, 3-16:1) + 1-acylglycerophosphoethanolamine (16:1) | endoplasmic reticulum membrane | 2.3.1.158 | LRO1 | 22345606
PE (1-18:0, 2-16:1) diacylglycerol (1-16:1, 2-16:1) acyltransferase, ER membrane | diglyceride (1-16:1, 2-16:1) + phosphatidylethanolamine (1-18:0, 2-16:1) <=> triglyceride (1-16:1, 2-16:1, 3-16:1) + 1-acylglycerophosphoethanolamine (18:0) | endoplasmic reticulum membrane | 2.3.1.158 | LRO1 | 22345606
PE (1-18:1, 2-16:1) diacylglycerol (1-16:1, 2-16:1) acyltransferase, ER membrane | diglyceride (1-16:1, 2-16:1) + phosphatidylethanolamine (1-18:1, 2-16:1) <=> triglyceride (1-16:1, 2-16:1, 3-16:1) + 1-acylglycerophosphoethanolamine (18:1) | endoplasmic reticulum membrane | 2.3.1.158 | LRO1 | 22345606
PC (1-16:0, 2-16:1) diacylglycerol (1-16:1, 2-16:1) acyltransferase, ER membrane | diglyceride (1-16:1, 2-16:1) + phosphatidylcholine (1-16:0, 2-16:1) <=> triglyceride (1-16:1, 2-16:1, 3-16:1) + 1-acylglycerophosphocholine (16:0) | endoplasmic reticulum membrane | 2.3.1.158 | LRO1 | 22345606
PC (1-16:1, 2-16:1) diacylglycerol (1-16:1, 2-16:1) acyltransferase, ER membrane | diglyceride (1-16:1, 2-16:1) + phosphatidylcholine (1-16:1, 2-16:1) <=> triglyceride (1-16:1, 2-16:1, 3-16:1) + 1-acylglycerophosphocholine (16:1) | endoplasmic reticulum membrane | 2.3.1.158 | LRO1 | 22345606
PC (1-18:1, 2-16:1) diacylglycerol (1-16:1, 2-16:1) acyltransferase, ER membrane | diglyceride (1-16:1, 2-16:1) + phosphatidylcholine (1-18:1, 2-16:1) <=> triglyceride (1-16:1, 2-16:1, 3-16:1) + 1-acylglycerophosphocholine (18:1) | endoplasmic reticulum membrane | 2.3.1.158 | LRO1 | 22345606
PC (1-18:1, 2-18:1) diacylglycerol (1-16:1, 2-16:1) acyltransferase, ER membrane | diglyceride (1-16:1, 2-16:1) + phosphatidylcholine (1-18:1, 2-18:1) <=> triglyceride (1-16:1, 2-16:1, 3-18:1) + 1-acylglycerophosphocholine (18:1) | endoplasmic reticulum membrane | 2.3.1.158 | LRO1 | 22345606
PE (1-16:0, 2-18:1) diacylglycerol (1-16:1, 2-16:1) acyltransferase, ER membrane | diglyceride (1-16:1, 2-16:1) + phosphatidylethanolamine (1-16:0, 2-18:1) <=> triglyceride (1-16:1, 2-16:1, 3-18:1) + 1-acylglycerophosphoethanolamine (16:0) | endoplasmic reticulum membrane | 2.3.1.158 | LRO1 | 22345606
PE (1-16:1, 2-18:1) diacylglycerol (1-16:1, 2-16:1) acyltransferase, ER membrane | diglyceride (1-16:1, 2-16:1) + phosphatidylethanolamine (1-16:1, 2-18:1) <=> triglyceride (1-16:1, 2-16:1, 3-18:1) + 1-acylglycerophosphoethanolamine (16:1) | endoplasmic reticulum membrane | 2.3.1.158 | LRO1 | 22345606
PE (1-18:0, 2-18:1) diacylglycerol (1-16:1, 2-16:1) acyltransferase, ER membrane | diglyceride (1-16:1, 2-16:1) + phosphatidylethanolamine (1-18:0, 2-18:1) <=> triglyceride (1-16:1, 2-16:1, 3-18:1) + 1-acylglycerophosphoethanolamine (18:0) | endoplasmic reticulum membrane | 2.3.1.158 | LRO1 | 22345606
PE (1-18:1, 2-18:1) diacylglycerol (1-16:1, 2-16:1) acyltransferase, ER membrane | diglyceride (1-16:1, 2-16:1) + phosphatidylethanolamine (1-18:1, 2-18:1) <=> triglyceride (1-16:1, 2-16:1, 3-18:1) + 1-acylglycerophosphoethanolamine (18:1) | endoplasmic reticulum membrane | 2.3.1.158 | LRO1 | 22345606
PC (1-16:0, 2-18:1) diacylglycerol (1-16:1, 2-16:1) acyltransferase, ER membrane | diglyceride (1-16:1, 2-16:1) + phosphatidylcholine (1-16:0, 2-18:1) <=> triglyceride (1-16:1, 2-16:1, 3-18:1) + 1-acylglycerophosphocholine (16:0) | endoplasmic reticulum membrane | 2.3.1.158 | LRO1 | 22345606
PC (1-16:1, 2-18:1) diacylglycerol (1-16:1, 2-16:1) acyltransferase, ER membrane | diglyceride (1-16:1, 2-16:1) + phosphatidylcholine (1-16:1, 2-18:1) <=> triglyceride (1-16:1, 2-16:1, 3-18:1) + 1-acylglycerophosphocholine (16:1) | endoplasmic reticulum membrane | 2.3.1.158 | LRO1 | 22345606
PC (1-18:0, 2-18:1) diacylglycerol (1-16:1, 2-16:1) acyltransferase, ER membrane | diglyceride (1-16:1, 2-16:1) + phosphatidylcholine (1-18:0, 2-18:1) <=> triglyceride (1-16:1, 2-16:1, 3-18:1) + 1-acylglycerophosphocholine (18:0) | endoplasmic reticulum membrane | 2.3.1.158 | LRO1 | 22345606
PC (1-18:0, 2-16:1) diacylglycerol (1-18:0, 2-16:1) acyltransferase, ER membrane | diglyceride (1-18:0, 2-16:1) + phosphatidylcholine (1-18:0, 2-16:1) <=> triglyceride (1-18:0, 2-16:1, 3-16:1) + 1-acylglycerophosphocholine (18:0) | endoplasmic reticulum membrane | 2.3.1.158 | LRO1 | 22345606
PE (1-16:0, 2-16:1) diacylglycerol (1-18:0, 2-16:1) acyltransferase, ER membrane | diglyceride (1-18:0, 2-16:1) + phosphatidylethanolamine (1-16:0, 2-16:1) <=> triglyceride (1-18:0, 2-16:1, 3-16:1) + 1-acylglycerophosphoethanolamine (16:0) | endoplasmic reticulum membrane | 2.3.1.158 | LRO1 | 22345606
PE (1-16:1, 2-16:1) diacylglycerol (1-18:0, 2-16:1) acyltransferase, ER membrane | diglyceride (1-18:0, 2-16:1) + phosphatidylethanolamine (1-16:1, 2-16:1) <=> triglyceride (1-18:0, 2-16:1, 3-16:1) + 1-acylglycerophosphoethanolamine (16:1) | endoplasmic reticulum membrane | 2.3.1.158 | LRO1 | 22345606
PE (1-18:0, 2-16:1) diacylglycerol (1-18:0, 2-16:1) acyltransferase, ER membrane | diglyceride (1-18:0, 2-16:1) + phosphatidylethanolamine (1-18:0, 2-16:1) <=> triglyceride (1-18:0, 2-16:1, 3-16:1) + 1-acylglycerophosphoethanolamine (18:0) | endoplasmic reticulum membrane | 2.3.1.158 | LRO1 | 22345606
PE (1-18:1, 2-16:1) diacylglycerol (1-18:0, 2-16:1) acyltransferase, ER membrane | diglyceride (1-18:0, 2-16:1) + phosphatidylethanolamine (1-18:1, 2-16:1) <=> triglyceride (1-18:0, 2-16:1, 3-16:1) + 1-acylglycerophosphoethanolamine (18:1) | endoplasmic reticulum membrane | 2.3.1.158 | LRO1 | 22345606
PC (1-16:0, 2-16:1) diacylglycerol (1-18:0, 2-16:1) acyltransferase, ER membrane | diglyceride (1-18:0, 2-16:1) + phosphatidylcholine (1-16:0, 2-16:1) <=> triglyceride (1-18:0, 2-16:1, 3-16:1) + 1-acylglycerophosphocholine (16:0) | endoplasmic reticulum membrane | 2.3.1.158 | LRO1 | 22345606
PC (1-16:1, 2-16:1) diacylglycerol (1-18:0, 2-16:1) acyltransferase, ER membrane | diglyceride (1-18:0, 2-16:1) + phosphatidylcholine (1-16:1, 2-16:1) <=> triglyceride (1-18:0, 2-16:1, 3-16:1) + 1-acylglycerophosphocholine (16:1) | endoplasmic reticulum membrane | 2.3.1.158 | LRO1 | 22345606
PC (1-18:1, 2-16:1) diacylglycerol (1-18:0, 2-16:1) acyltransferase, ER membrane | diglyceride (1-18:0, 2-16:1) + phosphatidylcholine (1-18:1, 2-16:1) <=> triglyceride (1-18:0, 2-16:1, 3-16:1) + 1-acylglycerophosphocholine (18:1) | endoplasmic reticulum membrane | 2.3.1.158 | LRO1 | 22345606
PC (1-18:1, 2-18:1) diacylglycerol (1-18:0, 2-16:1) acyltransferase, ER membrane | diglyceride (1-18:0, 2-16:1) + phosphatidylcholine (1-18:1, 2-18:1) <=> triglyceride (1-18:0, 2-16:1, 3-18:1) + 1-acylglycerophosphocholine (18:1) | endoplasmic reticulum membrane | 2.3.1.158 | LRO1 | 22345606
PE (1-16:0, 2-18:1) diacylglycerol (1-18:0, 2-16:1) acyltransferase, ER membrane | diglyceride (1-18:0, 2-16:1) + phosphatidylethanolamine (1-16:0, 2-18:1) <=> triglyceride (1-18:0, 2-16:1, 3-18:1) + 1-acylglycerophosphoethanolamine (16:0) | endoplasmic reticulum membrane | 2.3.1.158 | LRO1 | 22345606
PE (1-16:1, 2-18:1) diacylglycerol (1-18:0, 2-16:1) acyltransferase, ER membrane | diglyceride (1-18:0, 2-16:1) + phosphatidylethanolamine (1-16:1, 2-18:1) <=> triglyceride (1-18:0, 2-16:1, 3-18:1) + 1-acylglycerophosphoethanolamine (16:1) | endoplasmic reticulum membrane | 2.3.1.158 | LRO1 | 22345606
PE (1-18:0, 2-18:1) diacylglycerol (1-18:0, 2-16:1) acyltransferase, ER membrane | diglyceride (1-18:0, 2-16:1) + phosphatidylethanolamine (1-18:0, 2-18:1) <=> triglyceride (1-18:0, 2-16:1, 3-18:1) + 1-acylglycerophosphoethanolamine (18:0) | endoplasmic reticulum membrane | 2.3.1.158 | LRO1 | 22345606
PE (1-18:1, 2-18:1) diacylglycerol (1-18:0, 2-16:1) acyltransferase, ER membrane | diglyceride (1-18:0, 2-16:1) + phosphatidylethanolamine (1-18:1, 2-18:1) <=> triglyceride (1-18:0, 2-16:1, 3-18:1) + 1-acylglycerophosphoethanolamine (18:1) | endoplasmic reticulum membrane | 2.3.1.158 | LRO1 | 22345606
PC (1-16:0, 2-18:1) diacylglycerol (1-18:0, 2-16:1) acyltransferase, ER membrane | diglyceride (1-18:0, 2-16:1) + phosphatidylcholine (1-16:0, 2-18:1) <=> triglyceride (1-18:0, 2-16:1, 3-18:1) + 1-acylglycerophosphocholine (16:0) | endoplasmic reticulum membrane | 2.3.1.158 | LRO1 | 22345606
PC (1-16:1, 2-18:1) diacylglycerol (1-18:0, 2-16:1) acyltransferase, ER membrane | diglyceride (1-18:0, 2-16:1) + phosphatidylcholine (1-16:1, 2-18:1) <=> triglyceride (1-18:0, 2-16:1, 3-18:1) + 1-acylglycerophosphocholine (16:1) | endoplasmic reticulum membrane | 2.3.1.158 | LRO1 | 22345606
PC (1-18:0, 2-18:1) diacylglycerol (1-18:0, 2-16:1) acyltransferase, ER membrane | diglyceride (1-18:0, 2-16:1) + phosphatidylcholine (1-18:0, 2-18:1) <=> triglyceride (1-18:0, 2-16:1, 3-18:1) + 1-acylglycerophosphocholine (18:0) | endoplasmic reticulum membrane | 2.3.1.158 | LRO1 | 22345606
PC (1-18:0, 2-16:1) diacylglycerol (1-18:1, 2-16:1) acyltransferase, ER membrane | diglyceride (1-18:1, 2-16:1) + phosphatidylcholine (1-18:0, 2-16:1) <=> triglyceride (1-18:1, 2-16:1, 3-16:1) + 1-acylglycerophosphocholine (18:0) | endoplasmic reticulum membrane | 2.3.1.158 | LRO1 | 22345606
PE (1-16:0, 2-16:1) diacylglycerol (1-18:1, 2-16:1) acyltransferase, ER membrane | diglyceride (1-18:1, 2-16:1) + phosphatidylethanolamine (1-16:0, 2-16:1) <=> triglyceride (1-18:1, 2-16:1, 3-16:1) + 1-acylglycerophosphoethanolamine (16:0) | endoplasmic reticulum membrane | 2.3.1.158 | LRO1 | 22345606
PE (1-16:1, 2-16:1) diacylglycerol (1-18:1, 2-16:1) acyltransferase, ER membrane | diglyceride (1-18:1, 2-16:1) + phosphatidylethanolamine (1-16:1, 2-16:1) <=> triglyceride (1-18:1, 2-16:1, 3-16:1) + 1-acylglycerophosphoethanolamine (16:1) | endoplasmic reticulum membrane | 2.3.1.158 | LRO1 | 22345606
PE (1-18:0, 2-16:1) diacylglycerol (1-18:1, 2-16:1) acyltransferase, ER membrane | diglyceride (1-18:1, 2-16:1) + phosphatidylethanolamine (1-18:0, 2-16:1) <=> triglyceride (1-18:1, 2-16:1, 3-16:1) + 1-acylglycerophosphoethanolamine (18:0) | endoplasmic reticulum membrane | 2.3.1.158 | LRO1 | 22345606
PE (1-18:1, 2-16:1) diacylglycerol (1-18:1, 2-16:1) acyltransferase, ER membrane | diglyceride (1-18:1, 2-16:1) + phosphatidylethanolamine (1-18:1, 2-16:1) <=> triglyceride (1-18:1, 2-16:1, 3-16:1) + 1-acylglycerophosphoethanolamine (18:1) | endoplasmic reticulum membrane | 2.3.1.158 | LRO1 | 22345606
PC (1-16:0, 2-16:1) diacylglycerol (1-18:1, 2-16:1) acyltransferase, ER membrane | diglyceride (1-18:1, 2-16:1) + phosphatidylcholine (1-16:0, 2-16:1) <=> triglyceride (1-18:1, 2-16:1, 3-16:1) + 1-acylglycerophosphocholine (16:0) | endoplasmic reticulum membrane | 2.3.1.158 | LRO1 | 22345606
PC (1-16:1, 2-16:1) diacylglycerol (1-18:1, 2-16:1) acyltransferase, ER membrane | diglyceride (1-18:1, 2-16:1) + phosphatidylcholine (1-16:1, 2-16:1) <=> triglyceride (1-18:1, 2-16:1, 3-16:1) + 1-acylglycerophosphocholine (16:1) | endoplasmic reticulum membrane | 2.3.1.158 | LRO1 | 22345606
PC (1-18:1, 2-16:1) diacylglycerol (1-18:1, 2-16:1) acyltransferase, ER membrane | diglyceride (1-18:1, 2-16:1) + phosphatidylcholine (1-18:1, 2-16:1) <=> triglyceride (1-18:1, 2-16:1, 3-16:1) + 1-acylglycerophosphocholine (18:1) | endoplasmic reticulum membrane | 2.3.1.158 | LRO1 | 22345606
PC (1-18:1, 2-18:1) diacylglycerol (1-18:1, 2-16:1) acyltransferase, ER membrane | diglyceride (1-18:1, 2-16:1) + phosphatidylcholine (1-18:1, 2-18:1) <=> triglyceride (1-18:1, 2-16:1, 3-18:1) + 1-acylglycerophosphocholine (18:1) | endoplasmic reticulum membrane | 2.3.1.158 | LRO1 | 22345606
PE (1-16:0, 2-18:1) diacylglycerol (1-18:1, 2-16:1) acyltransferase, ER membrane | diglyceride (1-18:1, 2-16:1) + phosphatidylethanolamine (1-16:0, 2-18:1) <=> triglyceride (1-18:1, 2-16:1, 3-18:1) + 1-acylglycerophosphoethanolamine (16:0) | endoplasmic reticulum membrane | 2.3.1.158 | LRO1 | 22345606
PE (1-16:1, 2-18:1) diacylglycerol (1-18:1, 2-16:1) acyltransferase, ER membrane | diglyceride (1-18:1, 2-16:1) + phosphatidylethanolamine (1-16:1, 2-18:1) <=> triglyceride (1-18:1, 2-16:1, 3-18:1) + 1-acylglycerophosphoethanolamine (16:1) | endoplasmic reticulum membrane | 2.3.1.158 | LRO1 | 22345606
PE (1-18:0, 2-18:1) diacylglycerol (1-18:1, 2-16:1) acyltransferase, ER membrane | diglyceride (1-18:1, 2-16:1) + phosphatidylethanolamine (1-18:0, 2-18:1) <=> triglyceride (1-18:1, 2-16:1, 3-18:1) + 1-acylglycerophosphoethanolamine (18:0) | endoplasmic reticulum membrane | 2.3.1.158 | LRO1 | 22345606
PE (1-18:1, 2-18:1) diacylglycerol (1-18:1, 2-16:1) acyltransferase, ER membrane | diglyceride (1-18:1, 2-16:1) + phosphatidylethanolamine (1-18:1, 2-18:1) <=> triglyceride (1-18:1, 2-16:1, 3-18:1) + 1-acylglycerophosphoethanolamine (18:1) | endoplasmic reticulum membrane | 2.3.1.158 | LRO1 | 22345606
PC (1-16:0, 2-18:1) diacylglycerol (1-18:1, 2-16:1) acyltransferase, ER membrane | diglyceride (1-18:1, 2-16:1) + phosphatidylcholine (1-16:0, 2-18:1) <=> triglyceride (1-18:1, 2-16:1, 3-18:1) + 1-acylglycerophosphocholine (16:0) | endoplasmic reticulum membrane | 2.3.1.158 | LRO1 | 22345606
PC (1-16:1, 2-18:1) diacylglycerol (1-18:1, 2-16:1) acyltransferase, ER membrane | diglyceride (1-18:1, 2-16:1) + phosphatidylcholine (1-16:1, 2-18:1) <=> triglyceride (1-18:1, 2-16:1, 3-18:1) + 1-acylglycerophosphocholine (16:1) | endoplasmic reticulum membrane | 2.3.1.158 | LRO1 | 22345606
PC (1-18:0, 2-18:1) diacylglycerol (1-18:1, 2-16:1) acyltransferase, ER membrane | diglyceride (1-18:1, 2-16:1) + phosphatidylcholine (1-18:0, 2-18:1) <=> triglyceride (1-18:1, 2-16:1, 3-18:1) + 1-acylglycerophosphocholine (18:0) | endoplasmic reticulum membrane | 2.3.1.158 | LRO1 | 22345606
PC (1-18:0, 2-16:1) diacylglycerol (1-16:0, 2-18:1) acyltransferase, ER membrane | diglyceride (1-16:0, 2-18:1) + phosphatidylcholine (1-18:0, 2-16:1) <=> triglyceride (1-16:0, 2-18:1, 3-16:1) + 1-acylglycerophosphocholine (18:0) | endoplasmic reticulum membrane | 2.3.1.158 | LRO1 | 22345606
PE (1-16:0, 2-16:1) diacylglycerol (1-16:0, 2-18:1) acyltransferase, ER membrane | diglyceride (1-16:0, 2-18:1) + phosphatidylethanolamine (1-16:0, 2-16:1) <=> triglyceride (1-16:0, 2-18:1, 3-16:1) + 1-acylglycerophosphoethanolamine (16:0) | endoplasmic reticulum membrane | 2.3.1.158 | LRO1 | 22345606
PE (1-16:1, 2-16:1) diacylglycerol (1-16:0, 2-18:1) acyltransferase, ER membrane | diglyceride (1-16:0, 2-18:1) + phosphatidylethanolamine (1-16:1, 2-16:1) <=> triglyceride (1-16:0, 2-18:1, 3-16:1) + 1-acylglycerophosphoethanolamine (16:1) | endoplasmic reticulum membrane | 2.3.1.158 | LRO1 | 22345606
PE (1-18:0, 2-16:1) diacylglycerol (1-16:0, 2-18:1) acyltransferase, ER membrane | diglyceride (1-16:0, 2-18:1) + phosphatidylethanolamine (1-18:0, 2-16:1) <=> triglyceride (1-16:0, 2-18:1, 3-16:1) + 1-acylglycerophosphoethanolamine (18:0) | endoplasmic reticulum membrane | 2.3.1.158 | LRO1 | 22345606
PE (1-18:1, 2-16:1) diacylglycerol (1-16:0, 2-18:1) acyltransferase, ER membrane | diglyceride (1-16:0, 2-18:1) + phosphatidylethanolamine (1-18:1, 2-16:1) <=> triglyceride (1-16:0, 2-18:1, 3-16:1) + 1-acylglycerophosphoethanolamine (18:1) | endoplasmic reticulum membrane | 2.3.1.158 | LRO1 | 22345606
PC (1-16:0, 2-16:1) diacylglycerol (1-16:0, 2-18:1) acyltransferase, ER membrane | diglyceride (1-16:0, 2-18:1) + phosphatidylcholine (1-16:0, 2-16:1) <=> triglyceride (1-16:0, 2-18:1, 3-16:1) + 1-acylglycerophosphocholine (16:0) | endoplasmic reticulum membrane | 2.3.1.158 | LRO1 | 22345606
PC (1-16:1, 2-16:1) diacylglycerol (1-16:0, 2-18:1) acyltransferase, ER membrane | diglyceride (1-16:0, 2-18:1) + phosphatidylcholine (1-16:1, 2-16:1) <=> triglyceride (1-16:0, 2-18:1, 3-16:1) + 1-acylglycerophosphocholine (16:1) | endoplasmic reticulum membrane | 2.3.1.158 | LRO1 | 22345606
PC (1-18:1, 2-16:1) diacylglycerol (1-16:0, 2-18:1) acyltransferase, ER membrane | diglyceride (1-16:0, 2-18:1) + phosphatidylcholine (1-18:1, 2-16:1) <=> triglyceride (1-16:0, 2-18:1, 3-16:1) + 1-acylglycerophosphocholine (18:1) | endoplasmic reticulum membrane | 2.3.1.158 | LRO1 | 22345606
PC (1-18:1, 2-18:1) diacylglycerol (1-16:0, 2-18:1) acyltransferase, ER membrane | diglyceride (1-16:0, 2-18:1) + phosphatidylcholine (1-18:1, 2-18:1) <=> triglyceride (1-16:0, 2-18:1, 3-18:1) + 1-acylglycerophosphocholine (18:1) | endoplasmic reticulum membrane | 2.3.1.158 | LRO1 | 22345606
PE (1-16:0, 2-18:1) diacylglycerol (1-16:0, 2-18:1) acyltransferase, ER membrane | diglyceride (1-16:0, 2-18:1) + phosphatidylethanolamine (1-16:0, 2-18:1) <=> triglyceride (1-16:0, 2-18:1, 3-18:1) + 1-acylglycerophosphoethanolamine (16:0) | endoplasmic reticulum membrane | 2.3.1.158 | LRO1 | 22345606
PE (1-16:1, 2-18:1) diacylglycerol (1-16:0, 2-18:1) acyltransferase, ER membrane | diglyceride (1-16:0, 2-18:1) + phosphatidylethanolamine (1-16:1, 2-18:1) <=> triglyceride (1-16:0, 2-18:1, 3-18:1) + 1-acylglycerophosphoethanolamine (16:1) | endoplasmic reticulum membrane | 2.3.1.158 | LRO1 | 22345606
PE (1-18:0, 2-18:1) diacylglycerol (1-16:0, 2-18:1) acyltransferase, ER membrane | diglyceride (1-16:0, 2-18:1) + phosphatidylethanolamine (1-18:0, 2-18:1) <=> triglyceride (1-16:0, 2-18:1, 3-18:1) + 1-acylglycerophosphoethanolamine (18:0) | endoplasmic reticulum membrane | 2.3.1.158 | LRO1 | 22345606
PE (1-18:1, 2-18:1) diacylglycerol (1-16:0, 2-18:1) acyltransferase, ER membrane | diglyceride (1-16:0, 2-18:1) + phosphatidylethanolamine (1-18:1, 2-18:1) <=> triglyceride (1-16:0, 2-18:1, 3-18:1) + 1-acylglycerophosphoethanolamine (18:1) | endoplasmic reticulum membrane | 2.3.1.158 | LRO1 | 22345606
PC (1-16:0, 2-18:1) diacylglycerol (1-16:0, 2-18:1) acyltransferase, ER membrane | diglyceride (1-16:0, 2-18:1) + phosphatidylcholine (1-16:0, 2-18:1) <=> triglyceride (1-16:0, 2-18:1, 3-18:1) + 1-acylglycerophosphocholine (16:0) | endoplasmic reticulum membrane | 2.3.1.158 | LRO1 | 22345606
PC (1-16:1, 2-18:1) diacylglycerol (1-16:0, 2-18:1) acyltransferase, ER membrane | diglyceride (1-16:0, 2-18:1) + phosphatidylcholine (1-16:1, 2-18:1) <=> triglyceride (1-16:0, 2-18:1, 3-18:1) + 1-acylglycerophosphocholine (16:1) | endoplasmic reticulum membrane | 2.3.1.158 | LRO1 | 22345606
PC (1-18:0, 2-18:1) diacylglycerol (1-16:0, 2-18:1) acyltransferase, ER membrane | diglyceride (1-16:0, 2-18:1) + phosphatidylcholine (1-18:0, 2-18:1) <=> triglyceride (1-16:0, 2-18:1, 3-18:1) + 1-acylglycerophosphocholine (18:0) | endoplasmic reticulum membrane | 2.3.1.158 | LRO1 | 22345606
PC (1-18:0, 2-16:1) diacylglycerol (1-16:1, 2-18:1) acyltransferase, ER membrane | diglyceride (1-16:1, 2-18:1) + phosphatidylcholine (1-18:0, 2-16:1) <=> triglyceride (1-16:1, 2-18:1, 3-16:1) + 1-acylglycerophosphocholine (18:0) | endoplasmic reticulum membrane | 2.3.1.158 | LRO1 | 22345606
PE (1-16:0, 2-16:1) diacylglycerol (1-16:1, 2-18:1) acyltransferase, ER membrane | diglyceride (1-16:1, 2-18:1) + phosphatidylethanolamine (1-16:0, 2-16:1) <=> triglyceride (1-16:1, 2-18:1, 3-16:1) + 1-acylglycerophosphoethanolamine (16:0) | endoplasmic reticulum membrane | 2.3.1.158 | LRO1 | 22345606
PE (1-16:1, 2-16:1) diacylglycerol (1-16:1, 2-18:1) acyltransferase, ER membrane | diglyceride (1-16:1, 2-18:1) + phosphatidylethanolamine (1-16:1, 2-16:1) <=> triglyceride (1-16:1, 2-18:1, 3-16:1) + 1-acylglycerophosphoethanolamine (16:1) | endoplasmic reticulum membrane | 2.3.1.158 | LRO1 | 22345606
PE (1-18:0, 2-16:1) diacylglycerol (1-16:1, 2-18:1) acyltransferase, ER membrane | diglyceride (1-16:1, 2-18:1) + phosphatidylethanolamine (1-18:0, 2-16:1) <=> triglyceride (1-16:1, 2-18:1, 3-16:1) + 1-acylglycerophosphoethanolamine (18:0) | endoplasmic reticulum membrane | 2.3.1.158 | LRO1 | 22345606
PE (1-18:1, 2-16:1) diacylglycerol (1-16:1, 2-18:1) acyltransferase, ER membrane | diglyceride (1-16:1, 2-18:1) + phosphatidylethanolamine (1-18:1, 2-16:1) <=> triglyceride (1-16:1, 2-18:1, 3-16:1) + 1-acylglycerophosphoethanolamine (18:1) | endoplasmic reticulum membrane | 2.3.1.158 | LRO1 | 22345606
PC (1-16:0, 2-16:1) diacylglycerol (1-16:1, 2-18:1) acyltransferase, ER membrane | diglyceride (1-16:1, 2-18:1) + phosphatidylcholine (1-16:0, 2-16:1) <=> triglyceride (1-16:1, 2-18:1, 3-16:1) + 1-acylglycerophosphocholine (16:0) | endoplasmic reticulum membrane | 2.3.1.158 | LRO1 | 22345606
PC (1-16:1, 2-16:1) diacylglycerol (1-16:1, 2-18:1) acyltransferase, ER membrane | diglyceride (1-16:1, 2-18:1) + phosphatidylcholine (1-16:1, 2-16:1) <=> triglyceride (1-16:1, 2-18:1, 3-16:1) + 1-acylglycerophosphocholine (16:1) | endoplasmic reticulum membrane | 2.3.1.158 | LRO1 | 22345606
PC (1-18:1, 2-16:1) diacylglycerol (1-16:1, 2-18:1) acyltransferase, ER membrane | diglyceride (1-16:1, 2-18:1) + phosphatidylcholine (1-18:1, 2-16:1) <=> triglyceride (1-16:1, 2-18:1, 3-16:1) + 1-acylglycerophosphocholine (18:1) | endoplasmic reticulum membrane | 2.3.1.158 | LRO1 | 22345606
PC (1-18:1, 2-18:1) diacylglycerol (1-16:1, 2-18:1) acyltransferase, ER membrane | diglyceride (1-16:1, 2-18:1) + phosphatidylcholine (1-18:1, 2-18:1) <=> triglyceride (1-16:1, 2-18:1, 3-18:1) + 1-acylglycerophosphocholine (18:1) | endoplasmic reticulum membrane | 2.3.1.158 | LRO1 | 22345606
PE (1-16:0, 2-18:1) diacylglycerol (1-16:1, 2-18:1) acyltransferase, ER membrane | diglyceride (1-16:1, 2-18:1) + phosphatidylethanolamine (1-16:0, 2-18:1) <=> triglyceride (1-16:1, 2-18:1, 3-18:1) + 1-acylglycerophosphoethanolamine (16:0) | endoplasmic reticulum membrane | 2.3.1.158 | LRO1 | 22345606
PE (1-16:1, 2-18:1) diacylglycerol (1-16:1, 2-18:1) acyltransferase, ER membrane | diglyceride (1-16:1, 2-18:1) + phosphatidylethanolamine (1-16:1, 2-18:1) <=> triglyceride (1-16:1, 2-18:1, 3-18:1) + 1-acylglycerophosphoethanolamine (16:1) | endoplasmic reticulum membrane | 2.3.1.158 | LRO1 | 22345606
PE (1-18:0, 2-18:1) diacylglycerol (1-16:1, 2-18:1) acyltransferase, ER membrane | diglyceride (1-16:1, 2-18:1) + phosphatidylethanolamine (1-18:0, 2-18:1) <=> triglyceride (1-16:1, 2-18:1, 3-18:1) + 1-acylglycerophosphoethanolamine (18:0) | endoplasmic reticulum membrane | 2.3.1.158 | LRO1 | 22345606
PE (1-18:1, 2-18:1) diacylglycerol (1-16:1, 2-18:1) acyltransferase, ER membrane | diglyceride (1-16:1, 2-18:1) + phosphatidylethanolamine (1-18:1, 2-18:1) <=> triglyceride (1-16:1, 2-18:1, 3-18:1) + 1-acylglycerophosphoethanolamine (18:1) | endoplasmic reticulum membrane | 2.3.1.158 | LRO1 | 22345606
PC (1-16:0, 2-18:1) diacylglycerol (1-16:1, 2-18:1) acyltransferase, ER membrane | diglyceride (1-16:1, 2-18:1) + phosphatidylcholine (1-16:0, 2-18:1) <=> triglyceride (1-16:1, 2-18:1, 3-18:1) + 1-acylglycerophosphocholine (16:0) | endoplasmic reticulum membrane | 2.3.1.158 | LRO1 | 22345606

Subsystem: Glycerolipid metabolism